GCF_022845735.1 (pascalaldo/bigg_models_data): PHAs Metabolism
Organism: an organism or community that the file does not name
4 reactions.
The model file names no subsystems; reactions are grouped by the subsystem or pathway that their identifiers have in BiGG, VMH, KEGG or MetaCyc, so a group may be only a fragment of its pathway.

- 3 Hydroxy 4Z decenic acid + ATP + CoA => 3 Hydroxy 4Z decenoyl CoA + AMP + Diphosphate in the cytosol. R 3 Hydroxyacid Acyl CoA Synthetase  C101, no gene assigned.
- 3 Hydroxy 4Z decenoyl CoA <=> 2 trans 4 cis decadienoyl CoA + H2O in the cytosol. 3 hydroxyacyl Coa dehydratase   R  3 hydroxy  4Z  decenyl CoA, no gene assigned.
- 3-Oxododecanoyl-CoA + H+ + NADPH <=> (R)-3-Hydroxydodecanoyl-CoA + NADP+ in the cytosol. R  Hydroxyacyl CoANADP oxidoreductase, no gene assigned. Rhea 45848, 45849; MetaNetX MNXR104021.
- (R)-3-Hydroxydodecanoyl-CoA + H2O => 3 Hydroxydodecanoic acid + CoA + H+ in the cytosol. R hydroxy acyl CoA thioesterase  C120, no gene assigned.